A KEGG organism pathway
Organism: Novosphingobium sp. ES2-1 (Prokaryotes > Bacteria > Alphaproteobacteria > Novosphingobium)
The steps and any description are KEGG's general ones. This genome's genes are matched to them by orthology.
Only part of this genome's gene assignments is listed here.

[Reaction sequence 1 (genes listed for only part of it)]
1. Sulfur-carrier protein => Adenylyl-[sulfur-carrier protein]. Reaction R07459.
2. Adenylyl-[sulfur-carrier protein] => Thiocarboxy-[sulfur-carrier protein]. Reaction R07461.
3. New starting compound: L-Tyrosine => Iminoglycine. Reaction R10246.
4. 1-Deoxy-D-xylulose 5-phosphate + Iminoglycine + Thiocarboxy-[sulfur-carrier protein] => 2-[(2R,5Z)-2-Carboxy-4-methylthiazol-5(2H)-ylidene]ethyl phosphate. 1-Deoxy-D-xylulose 5-phosphate + Iminoglycine + Thiocarboxy-[sulfur-carrier protein] <=> 2-[(2R,5Z)-2-Carboxy-4-methylthiazol-5(2H)-ylidene]ethyl phosphate + Sulfur-carrier protein + 2 H2O (R10247, EC 2.8.1.10). Catalysed by thiazole synthase: thiS (IM701_00505).
5. 2-[(2R,5Z)-2-Carboxy-4-methylthiazol-5(2H)-ylidene]ethyl phosphate => 2-(2-Carboxy-4-methylthiazol-5-yl)ethyl phosphate. Reaction R09977.
6. New starting compound: Aminoimidazole ribotide => 4-Amino-2-methyl-5-(phosphooxymethyl)pyrimidine. Aminoimidazole ribotide + S-Adenosyl-L-methionine <=> 4-Amino-2-methyl-5-(phosphooxymethyl)pyrimidine + 5'-Deoxyadenosine + L-Methionine + Formate + CO (R03472, EC 4.1.99.17). Catalysed by phosphomethylpyrimidine synthase: thiC (IM701_08680).
7. 4-Amino-2-methyl-5-(phosphooxymethyl)pyrimidine => 4-Amino-5-hydroxymethyl-2-methylpyrimidine diphosphate. ATP + 4-Amino-2-methyl-5-(phosphooxymethyl)pyrimidine <=> ADP + 4-Amino-5-hydroxymethyl-2-methylpyrimidine diphosphate (R04509, EC 2.7.4.7). Catalysed by hydroxymethylpyrimidine/phosphomethylpyrimidine kinase: thiD (IM701_00980).
8. 4-Amino-5-hydroxymethyl-2-methylpyrimidine diphosphate + 2-(2-Carboxy-4-methylthiazol-5-yl)ethyl phosphate => Thiamin monophosphate. 4-Amino-5-hydroxymethyl-2-methylpyrimidine diphosphate + 2-(2-Carboxy-4-methylthiazol-5-yl)ethyl phosphate <=> Thiamin monophosphate + Diphosphate + CO2 (R10712, EC 2.5.1.3). Catalysed by thiamine-phosphate pyrophosphorylase: IM701_07285, IM701_13820.
9. Thiamin monophosphate => Thiamin diphosphate. ATP + Thiamin monophosphate <=> ADP + Thiamin diphosphate (R00617, EC 2.7.4.16). Catalysed by thiamine-monophosphate kinase: thiL (IM701_04005).

[Reaction sequence 2 (genes listed for only part of it)]
1. 5-(2-Hydroxyethyl)-4-methylthiazole => 4-Methyl-5-(2-phosphooxyethyl)thiazole. Reaction R04448.
2. New starting compound: 4-Amino-5-hydroxymethyl-2-methylpyrimidine => 4-Amino-2-methyl-5-(phosphooxymethyl)pyrimidine. ATP + 4-Amino-5-hydroxymethyl-2-methylpyrimidine <=> ADP + 4-Amino-2-methyl-5-(phosphooxymethyl)pyrimidine (R03471, EC 2.7.1.49). Catalysed by hydroxymethylpyrimidine/phosphomethylpyrimidine kinase: thiD.
3. 4-Amino-2-methyl-5-(phosphooxymethyl)pyrimidine => 4-Amino-5-hydroxymethyl-2-methylpyrimidine diphosphate. Reaction R04509 (thiD), as in step 7 of reaction sequence 1.
4. 4-Amino-5-hydroxymethyl-2-methylpyrimidine diphosphate + 4-Methyl-5-(2-phosphooxyethyl)thiazole => Thiamin monophosphate. 4-Amino-5-hydroxymethyl-2-methylpyrimidine diphosphate + 4-Methyl-5-(2-phosphooxyethyl)thiazole <=> Diphosphate + Thiamin monophosphate (R03223, EC 2.5.1.3). Catalysed by thiamine-phosphate pyrophosphorylase: IM701_07285, IM701_13820.

[Further reactions]
- Thiamin diphosphate => Thiamin triphosphate. Thiamin diphosphate + ADP <=> Thiamin triphosphate + AMP (R11319, EC 2.7.4.3). Catalysed by adenylate kinase: IM701_11750.
- D-Glyceraldehyde 3-phosphate + Pyruvate => 1-Deoxy-D-xylulose 5-phosphate. Pyruvate + D-Glyceraldehyde 3-phosphate <=> 1-Deoxy-D-xylulose 5-phosphate + CO2 (R05636, EC 2.2.1.7). Catalysed by 1-deoxy-D-xylulose-5-phosphate synthase: IM701_15430.
- [Enzyme]-cysteine + L-Cysteine => [Enzyme]-S-sulfanylcysteine. [Enzyme]-cysteine + L-Cysteine <=> [Enzyme]-S-sulfanylcysteine + L-Alanine (R07460, EC 2.8.1.7). Catalysed by cysteine desulfurase: IM701_02605, IM701_02610.

The pathway described above: Thiamine metabolism - Novosphingobium sp. ES2-1
KEGG pathway novo00730
Class: Metabolism > Metabolism of cofactors and vitamins
